Cysteine and methionine metabolism in Mycoplasma mycoides subsp. capri LC str. 95010
Subsystem of Path2Models BMID000000140240, a genome-scale metabolic model of Mycoplasma mycoides subsp. capri LC str. 95010. It holds 8 reactions and 5 genes.
The model assigns no subsystems; reactions are grouped by the KEGG pathway of their KEGG reaction, so a group may be only a fragment of its pathway. Arrows are two-way because the pipeline did not curate directions.

- adenine + 5-S-methyl-5-thio-alpha-D-ribofuranose ⇌ 5'-S-methyl-5'-thioadenosine + H2O in the intracellular. Methylthioadenosine methylthioribohydrolase (EC 3.2.2.16, 3.2.2.9), encoded by MLC_4180.
- H2O + L-cystathionine dizwitterion ⇌ homocysteine zwitterion + NH4(+) + pyruvate in the intracellular. L-cystathionine L-homocysteine-lyase (deaminating; pyruvate-forming) (EC 4.4.1.8), encoded by MLC_7350.
- H2O + L-cystine zwitterion ⇌ NH4(+) + pyruvate + 3-disulfanyl-L-alanine zwitterion in the intracellular. L-Cystine L-Cysteine-lyase (deaminating) (EC 4.4.1.1, 4.4.1.8), encoded by MLC_7350.
- H2O + L-cysteine zwitterion ⇌ H(+) + NH4(+) + pyruvate + hydrogen sulfide in the intracellular. L-Cysteine hydrogen-sulfide-lyase (deaminating; pyruvate-forming) (EC 4.1.99.1, 4.4.1.1, 4.4.1.8), encoded by MLC_7350.
- H2O + ATP + L-methionine zwitterion ⇌ diphosphate(3-) + S-adenosyl-L-methionine + phosphate in the intracellular. ATP:L-methionine S-adenosyltransferase (EC 2.5.1.6), encoded by MLC_4720.
- H(+) + a DNA 5-methylcytosine + S-adenosyl-L-homocysteine ⇌ DNA-Cytosines + S-adenosyl-L-methionine in the intracellular. S-Adenosyl-L-methionine:DNA (cytosine-5-)-methyltransferase (EC 2.1.1.37), encoded by MLC_2020.
- adenine + S-(5-deoxy-D-ribos-5-yl)-L-homocysteine zwitterion ⇌ S-adenosyl-L-homocysteine + H2O in the intracellular. S-Adenosyl-L-homocysteine homocysteinylribohydrolase (EC 3.2.2.9), encoded by MLC_4180.
- H(+) + NADH(2-) + 3-mercaptopyruvate ⇌ NAD(+) + 3-Mercaptolactate in the intracellular. 3-Mercaptolactate:NAD+ oxidoreductase (EC 1.1.1.27), encoded by MLC_5130.

Genes: MLC_4180, MLC_7350, MLC_4720, MLC_2020, MLC_5130